One subsystem of AGORA2 Enterococcus faecium EnGen0312, a genome-scale metabolic model of Enterococcus faecium EnGen0312, version 2.01: 11 reactions and 17 genes.

1. 3-deoxy-D-arabino-heptulosonate 7-phosphate synthetase, EC 4.1.2.15
   D-Erythrose 4-phosphate + H2O + Phosphoenolpyruvate -> 2-Dehydro-3-deoxy-D-arabino-heptonate 7-phosphate + phosphate  (cytosol)
   Genes: UKQ_RS15095 and unknown genes
   MetaNetX MNXR1486

2. 3-dehydroquinate synthase, EC 4.2.3.4
   2-Dehydro-3-deoxy-D-arabino-heptonate 7-phosphate -> 3-Dehydroquinate + phosphate  (cytosol)
   Genes: aroB or UKQ_RS15100
   MetaNetX MNXR1594

3. 3-dehydroquinate dehydratase, irreversible, EC 4.2.1.10
   3-Dehydroquinate -> 3-Dehydroshikimate + H2O  (cytosol)
   Genes: UKQ_RS14380 or E6A31_RS09485
   MetaNetX MNXR55233

4. shikimate dehydrogenase, EC 1.1.1.25
   3-Dehydroshikimate + H+ + NADPH <-> NADP+ + Shikimate  (cytosol)
   Genes: UKQ_RS17525 or aroE
   MetaNetX MNXR55917

5. shikimate kinase, EC 2.7.1.71
   ATP + Shikimate -> ADP + H+ + Shikimate 5-phosphate  (cytosol)
   Genes: 1158652.3.707_1.peg
   MetaNetX MNXR4842

6. 3-phosphoshikimate 1-carboxyvinyltransferase, EC 2.5.1.19
   Phosphoenolpyruvate + Shikimate 5-phosphate <-> 5-O-(1-Carboxyvinyl)-3-phosphoshikimate + phosphate  (cytosol)
   Genes: 1158652.3.706_6.peg
   MetaNetX MNXR4464

7. chorismate synthase, EC 4.2.3.5
   5-O-(1-Carboxyvinyl)-3-phosphoshikimate -> chorismate + phosphate  (cytosol)
   Genes: 1158652.3.704_9.peg
   MetaNetX MNXR1160

8. chorismate mutase, EC 5.4.99.5
   chorismate -> Prephenate  (cytosol)
   Genes: 1158652.3.2736_10.peg
   MetaNetX MNXR1159

9. L-arogenate:2-oxoglutarate aminotransferase, EC 2.6.1.57
   L-Arogenate + Oxaloacetate <-> L-aspartate + Prephenate  (cytosol)
   Genes: 1158652.3.1595_21.peg or 1158652.3.1748_21.peg or 1158652.3.2329_21.peg or 1158652.3.2403_18.peg or 1158652.3.2420_21.peg
   MetaNetX MNXR8691

10. prephenate dehydratase, EC 4.2.1.51
   H+ + Prephenate -> CO2 + H2O + keto-phenylpyruvate  (cytosol)
   Genes: 1158652.3.708_13.peg
   MetaNetX MNXR4404

11. Phenylalanine Transaminase, EC 2.6.1.1, 2.6.1.42, 2.6.1.5, 2.6.1.57, 2.6.1.58, 2.6.1.9
   2-Oxoglutarate + L-phenylalanine <-> L-glutamate + keto-phenylpyruvate  (cytosol)
   Genes: 1158652.3.1595_21.peg or 1158652.3.1748_21.peg or 1158652.3.2329_21.peg or 1158652.3.2403_18.peg or 1158652.3.2420_21.peg
   Rhea 25155; KEGG R00694; MetaNetX MNXR102631

Genes: 1158652.3.2736_10.peg, 1158652.3.704_9.peg, UKQ_RS15095, aroB, UKQ_RS15100, UKQ_RS14380, E6A31_RS09485, 1158652.3.1595_21.peg, 1158652.3.1748_21.peg, 1158652.3.2329_21.peg, 1158652.3.2403_18.peg, 1158652.3.2420_21.peg, 1158652.3.708_13.peg, 1158652.3.706_6.peg, UKQ_RS17525, aroE, 1158652.3.707_1.peg

Subsystem: Phenylalanine metabolism